Sphingolipid metabolism in Escherichia coli KTE48
Subsystem of AGORA2 Escherichia coli KTE48, a genome-scale metabolic model of Escherichia coli KTE48, version 2.01. It holds 13 reactions and 8 genes.

1. N-Acetyl-D-galactosaminyl-(N-acetylneuraminyl)-D-galactosyl-D-glucosylceramide Hydrolase
   N-Acetyl-D-galactosaminyl-1,4-beta-N-acetylneuraminyl-2,3-alpha-D- galactosyl-1,4-beta-D-glucosylceramide + H2O ⇌ N-acetylneuraminate + GA2  (cytosol)
   Genes: WP_000871517.1

2. (N-Acetylneuraminyl)-D-galactosyl-D-glucosylceramide hydrolase
   beta-D-Galactosyl-1,4-beta-D-glucosylceramide + N-acetylneuraminate ⇌ alpha-N-acetylneuraminosyl-(2->3)-beta-D-galactosyl-(1->4)-beta-D-glucosylceramide(1-) + H2O  (cytosol)
   Genes: WP_000871517.1

3. beta-D-Galactosyl-1,4-beta-D-glucosylceramide galactohydrolase
   beta-D-Galactosyl-1,4-beta-D-glucosylceramide + H2O ⇌ D-Galactose + D-glucosyl-N-acylsphingosine  (cytosol)
   Genes: A1S5_RS17425 or WP_001585382.1

4. beta-D-Galactosyl-1,4-beta-D-glucosylceramide galactohydrolase
   beta-D-Galactosyl-1,4-beta-D-glucosylceramide + H2O ⇌ beta D-Galactose + D-glucosyl-N-acylsphingosine  (cytosol)
   Genes: A1S5_RS17425 or WP_001585382.1

5. Phosphatidate Phosphatase, EC 3.1.3.4
   ceramide 1-phosphate(2-) + H2O → N-acylsphingosine + phosphate  (cytosol)
   Genes: WP_001307855.1

6. Sphingomyelin Synthase (Homo Sapiens)
   N-acylsphingosine + Phosphatidylcholine → diglyceride + sphingomyelin betaine  (cytosol)
   Genes: WP_000461657.1
   MetaNetX MNXR104453

7. Sphingomyelin Phosphodiesterase, EC 3.1.4.12
   H2O + sphingomyelin betaine → choline phosphate(1-) + N-acylsphingosine + H+  (cytosol)
   Genes: A1S5_RS19970

8. S-Adenosyl-L-Methionine:Phosphodimethylethanolamine N-Methyltransferase, EC 2.1.1.103
   Phosphodimethylethanolamine + S-Adenosyl-L-methionine ⇌ S-Adenosyl-L-homocysteine + choline phosphate(1-)  (cytosol)
   Genes: WP_000139048.1
   KEGG R06869; MetaNetX MNXR105386

9. S-Adenosyl-L-Methionine:Methylethanolamine Phosphate N-Methyltransferase, EC 2.1.1.103
   N-methylethanolaminium phosphate(1-) + S-Adenosyl-L-methionine ⇌ Phosphodimethylethanolamine + S-Adenosyl-L-homocysteine + 2 H+  (cytosol)
   Genes: WP_000139048.1
   KEGG R06868; MetaNetX MNXR105385

10. Phosphatidate Phosphatase, EC 3.1.3.4
   H2O + sphingosine 1-phosphate(1-) → phosphate + sphingosine(1+)  (cytosol)
   Genes: WP_001307855.1

11. Sialidase, Cytosol (Neu2)
   N-acetylneuraminosyl-D-galactosyl-N-acetyl-D-galactosaminyl-(N-acetylneuraminosyl)-D-galactosyl-D-glucosylceramide dianion + H2O → N-acetylneuraminate + ganglioside GM1  (cytosol)
   Genes: WP_000871517.1

12. Serine C-Palmitoyltransferase, EC 2.3.1.50
   H+ + Palmitoyl-CoA (n-C16:0CoA) + L-serine → (2S)-1-hydroxy-3-oxooctadecan-2-aminium + CO2 + CoA  (cytosol)
   Genes: WP_000184821.1
   KEGG R01281; MetaNetX MNXR104347

13. 3-Sn-Phosphatidate Phosphohydrolase Sphingolipid Metabolism, EC 3.1.3.4
   H2O + (2S,3R)-2-azaniumyl-3-hydroxyoctadecyl phosphate → phosphate + sphinganine(1+)  (cytosol)
   Genes: WP_001307855.1